EMBL GEMs Yokenella regensburgei ATCC 49455: Putative Transporters
Organism: Yokenella regensburgei ATCC 49455
3 reactions and 3 genes.
The model file names no subsystems; reactions are grouped by the subsystem or pathway that their identifiers have in BiGG, VMH, KEGG or MetaCyc, so a group may be only a fragment of its pathway.

1. Cyanate transport via proton symport
   Cyanate [extracellular space] + H+ [extracellular space] => Cyanate [cytosol] + H+ [cytosol]
   Genes: WP_038256383.1

2. 4-aminobutyrate/glutamate antiport
   4-Aminobutanoate [cytosol] + L-Glutamate [extracellular space] <=> L-Glutamate [cytosol] + 4-Aminobutanoate [extracellular space]
   Genes: WP_038256239.1

3. 3-phenylpropionate transport via proton symport, reversible
   H+ [extracellular space] + Phenylpropanoate [extracellular space] <=> H+ [cytosol] + Phenylpropanoate [cytosol]
   Genes: C7387_RS00300

Genes: WP_038256383.1, WP_038256239.1, C7387_RS00300